Photobacterium_sp_A22_bc66_testmultiplegenomes (TheMEMOLab/SalmonMicrobialGenomeAtlas_SMGA): Purine metabolism
Organism: an organism or community that the file does not name
87 reactions and 90 genes.
The model file names no subsystems; reactions are grouped by the subsystem or pathway that their identifiers have in BiGG, VMH, KEGG or MetaCyc, so a group may be only a fragment of its pathway.

- ATP + H2O -> 2 H+ + Diphosphate + AMP in the cytosol. ATP diphosphohydrolase diphosphate forming (EC 3.6.1.8), encoded by Photobacterium_sp._A22_bc66__testmultiplegenomes.RAST.CDS.913 or Photobacterium_sp._A22_bc66__testmultiplegenomes.RAST.CDS.1171.
- ATP -> H+ + Diphosphate + CAMP in the cytosol. ATP diphosphate lyase cyclizing 3 5 cyclic AMP forming (EC 4.6.1.1), encoded by Photobacterium_sp._A22_bc66__testmultiplegenomes.RAST.CDS.3865 or Photobacterium_sp._A22_bc66__testmultiplegenomes.RAST.CDS.293 or Photobacterium_sp._A22_bc66__testmultiplegenomes.RAST.CDS.5316.
- H2O + CAMP <-> H+ + AMP in the cytosol. adenosine 3 5 phosphate 5 nucleotidohydrolase (EC 3.1.4.17, 3.1.4.53), encoded by Photobacterium_sp._A22_bc66__testmultiplegenomes.RAST.CDS.3525 or Photobacterium_sp._A22_bc66__testmultiplegenomes.RAST.CDS.2302.
- H2O + P1,P4-Bis(5'-adenosyl) tetraphosphate -> 2 ADP in the cytosol. P1 P4 bis5 adenosyl tetraphosphate nucleotidebisphosphohydrolase (EC 3.6.1.41), encoded by Photobacterium_sp._A22_bc66__testmultiplegenomes.RAST.CDS.42.
- ATP + H+ + AMP <-> 2 ADP in the cytosol. ATP AMP phosphotransferase (EC 2.7.4.3), encoded by Photobacterium_sp._A22_bc66__testmultiplegenomes.RAST.CDS.3009.
- ATP + CO2 + Ammonium <-> 2 H+ + ADP + Carbamoyl phosphate in the cytosol. ATP carbamate phosphotransferase (EC 2.7.2.2), encoded by Photobacterium_sp._A22_bc66__testmultiplegenomes.RAST.CDS.3512 or Photobacterium_sp._A22_bc66__testmultiplegenomes.RAST.CDS.4954 or Photobacterium_sp._A22_bc66__testmultiplegenomes.RAST.CDS.1984.
- H2O + AMP -> Phosphate + Adenosine in the cytosol. Adenosine 5 monophosphate phosphohydrolase (EC 3.1.3.5), encoded by (Photobacterium_sp._A22_bc66__testmultiplegenomes.RAST.CDS.921 or Photobacterium_sp._A22_bc66__testmultiplegenomes.RAST.CDS.4773) or (Photobacterium_sp._A22_bc66__testmultiplegenomes.RAST.CDS.3788 or Photobacterium_sp._A22_bc66__testmultiplegenomes.RAST.CDS.3958 or Photobacterium_sp._A22_bc66__testmultiplegenomes.RAST.CDS.1110 or Photobacterium_sp._A22_bc66__testmultiplegenomes.RAST.CDS.4638 or Photobacterium_sp._A22_bc66__testmultiplegenomes.RAST.CDS.1092).
- H2O + H+ + Adenosine -> Ammonium + Inosine in the cytosol. Adenosine aminohydrolase (EC 3.5.4.4), encoded by Photobacterium_sp._A22_bc66__testmultiplegenomes.RAST.CDS.4886 or Photobacterium_sp._A22_bc66__testmultiplegenomes.RAST.CDS.258 or Photobacterium_sp._A22_bc66__testmultiplegenomes.RAST.CDS.5312.
- ATP + Inosine -> H+ + ADP + IMP in the cytosol. ATP inosine 5 phosphotransferase (EC 2.7.1.73), encoded by Photobacterium_sp._A22_bc66__testmultiplegenomes.RAST.CDS.3007 or Photobacterium_sp._A22_bc66__testmultiplegenomes.RAST.CDS.2099.
- H2O + IMP -> Phosphate + Inosine in the cytosol. Inosine 5 monophosphate phosphohydrolase (EC 3.1.3.5, 3.1.3.99), encoded by (Photobacterium_sp._A22_bc66__testmultiplegenomes.RAST.CDS.4773 or Photobacterium_sp._A22_bc66__testmultiplegenomes.RAST.CDS.921) or (Photobacterium_sp._A22_bc66__testmultiplegenomes.RAST.CDS.4638 or Photobacterium_sp._A22_bc66__testmultiplegenomes.RAST.CDS.1092 or Photobacterium_sp._A22_bc66__testmultiplegenomes.RAST.CDS.3788 or Photobacterium_sp._A22_bc66__testmultiplegenomes.RAST.CDS.3958 or Photobacterium_sp._A22_bc66__testmultiplegenomes.RAST.CDS.1110) or (Photobacterium_sp._A22_bc66__testmultiplegenomes.RAST.CDS.3295 or Photobacterium_sp._A22_bc66__testmultiplegenomes.RAST.CDS.921 or Photobacterium_sp._A22_bc66__testmultiplegenomes.RAST.CDS.312).
- H2O + Inosine <-> D-Ribose + Hypoxanthine in the cytosol. Inosine ribohydrolase (EC 3.2.2.1, 3.2.2.2, 3.2.2.8), encoded by Photobacterium_sp._A22_bc66__testmultiplegenomes.RAST.CDS.4105.
- 5-Phospho-alpha-D-ribose 1-diphosphate + Hypoxanthine -> H+ + Diphosphate + IMP in the cytosol. IMP diphosphate phospho D ribosyltransferase (EC 2.4.2.8), encoded by Photobacterium_sp._A22_bc66__testmultiplegenomes.RAST.CDS.825 or Photobacterium_sp._A22_bc66__testmultiplegenomes.RAST.CDS.2255.
- H2O + IMP <-> 5-Formamido-1-(5-phospho-D-ribosyl)imidazole-4-carboxamide in the cytosol. IMP 1 2 hydrolase decyclizing (EC 2.1.2.3, 3.5.4.10), encoded by Photobacterium_sp._A22_bc66__testmultiplegenomes.RAST.CDS.191.
- 10-Formyltetrahydrofolate + 5-Amino-1-(5-Phospho-D-ribosyl)imidazole-4-carboxamide <-> 5,6,7,8-Tetrahydrofolate + 5-Formamido-1-(5-phospho-D-ribosyl)imidazole-4-carboxamide in the cytosol. 10 Formyltetrahydrofolate 5 phosphoribosyl 5 amino 4 imidazolecarboxamide formyltransferase (EC 2.1.2.3), encoded by Photobacterium_sp._A22_bc66__testmultiplegenomes.RAST.CDS.191.
- 10-Formyltetrahydrofolate + N1-(5-Phospho-D-ribosyl)glycinamide <-> H+ + 5,6,7,8-Tetrahydrofolate + N2-Formyl-N1-(5-phospho-D-ribosyl)glycinamide in the cytosol. 10 Formyltetrahydrofolate 5 phosphoribosylglycinamide formyltransferase (EC 2.1.2.2), encoded by Photobacterium_sp._A22_bc66__testmultiplegenomes.RAST.CDS.1053.
- ATP + H2O + L-Glutamine + N2-Formyl-N1-(5-phospho-D-ribosyl)glycinamide -> H+ + ADP + Phosphate + L-Glutamate + 2-(Formamido)-N1-(5-phospho-D-ribosyl)acetamidine in the cytosol. 5 Phosphoribosylformylglycinamide L glutamine amido ligase ADP forming (EC 6.3.5.3), encoded by (Photobacterium_sp._A22_bc66__testmultiplegenomes.RAST.CDS.3229 or Photobacterium_sp._A22_bc66__testmultiplegenomes.RAST.CDS.3228) and (Photobacterium_sp._A22_bc66__testmultiplegenomes.RAST.CDS.3228 or Photobacterium_sp._A22_bc66__testmultiplegenomes.RAST.CDS.3229).
- ATP + 2-(Formamido)-N1-(5-phospho-D-ribosyl)acetamidine -> H+ + ADP + Phosphate + 5-amino-1-(5-phospho-D-ribosyl)imidazole in the cytosol. 2 Formamido N1 5 phosphoribosylacetamidine cyclo ligase ADP forming (EC 6.3.3.1), encoded by Photobacterium_sp._A22_bc66__testmultiplegenomes.RAST.CDS.1054.
- H2O + NAD+ + IMP <-> H+ + NADH + Xanthosine 5'-phosphate in the cytosol. IMP NAD plus oxidoreductase (EC 1.1.1.205), encoded by Photobacterium_sp._A22_bc66__testmultiplegenomes.RAST.CDS.3237.
- ATP + H2O + L-Glutamine + Xanthosine 5'-phosphate -> 3 H+ + Diphosphate + AMP + L-Glutamate + GMP in the cytosol. Xanthosine 5 phosphate L glutamine amido ligase AMP forming (EC 6.3.5.2), encoded by Photobacterium_sp._A22_bc66__testmultiplegenomes.RAST.CDS.3236 or Photobacterium_sp._A22_bc66__testmultiplegenomes.RAST.CDS.3236.
- ATP + H+ + GMP <-> ADP + GDP in the cytosol. ATP GMP phosphotransferase (EC 2.7.4.8), encoded by Photobacterium_sp._A22_bc66__testmultiplegenomes.RAST.CDS.524.
- 2 H+ + NADPH + GMP -> Ammonium + NADP+ + IMP in the cytosol. inosine 5 phosphate NADP plus oxidoreductase aminating (EC 1.6.6.8, 1.7.1.7), encoded by Photobacterium_sp._A22_bc66__testmultiplegenomes.RAST.CDS.4397.
- GTP + L-Aspartate + IMP -> 2 H+ + Phosphate + GDP + N6-(1,2-Dicarboxyethyl)-AMP in the cytosol. IMP L aspartate ligase GDP forming (EC 6.3.4.4), encoded by Photobacterium_sp._A22_bc66__testmultiplegenomes.RAST.CDS.4953 or Photobacterium_sp._A22_bc66__testmultiplegenomes.RAST.CDS.132.
- N6-(1,2-Dicarboxyethyl)-AMP <-> AMP + Fumarate in the cytosol. N6 1 2 dicarboxyethylAMP AMP lyase fumarate forming (EC 4.3.2.2), encoded by Photobacterium_sp._A22_bc66__testmultiplegenomes.RAST.CDS.2882 or Photobacterium_sp._A22_bc66__testmultiplegenomes.RAST.CDS.2882.
- (S)-2-[5-Amino-1-(5-phospho-D-ribosyl)imidazole-4-carboxamido]succinate <-> H+ + Fumarate + 5-Amino-1-(5-Phospho-D-ribosyl)imidazole-4-carboxamide in the cytosol. 1 5 Phosphoribosyl 5 amino 4 N succinocarboxamide imidazole AMP lyase (EC 4.3.2.2), encoded by Photobacterium_sp._A22_bc66__testmultiplegenomes.RAST.CDS.2882.
- H+ + Diphosphate + 5-Amino-1-(5-Phospho-D-ribosyl)imidazole-4-carboxamide <-> 5-Phospho-alpha-D-ribose 1-diphosphate + 5a4icamide in the cytosol. 1 5 Phosphoribosyl 5 amino 4 imidazolecarboxamide pyrophosphate phosphoribosyltransferase (EC 2.4.2.7), encoded by Photobacterium_sp._A22_bc66__testmultiplegenomes.RAST.CDS.3017.
- 5-Phospho-alpha-D-ribose 1-diphosphate + Adenine -> H+ + Diphosphate + AMP in the cytosol. AMP diphosphate phospho D ribosyltransferase (EC 2.4.2.7, 2.4.2.8), encoded by Photobacterium_sp._A22_bc66__testmultiplegenomes.RAST.CDS.3017.
- H2O + L-Glutamine + 5-Phospho-alpha-D-ribose 1-diphosphate -> H+ + Diphosphate + L-Glutamate + 5-Phospho-beta-D-ribosylamine in the cytosol. 5 phosphoribosylamine diphosphate phospho alpha D ribosyltransferase glutamate amidating (EC 2.4.2.14), encoded by Photobacterium_sp._A22_bc66__testmultiplegenomes.RAST.CDS.1310.
- ATP + Glycine + 5-Phospho-beta-D-ribosylamine -> H+ + ADP + Phosphate + N1-(5-Phospho-D-ribosyl)glycinamide in the cytosol. 5 Phospho D ribosylamine glycine ligase ADP forming (EC 6.3.4.13), encoded by Photobacterium_sp._A22_bc66__testmultiplegenomes.RAST.CDS.192.
- 5-Phospho-alpha-D-ribose 1-diphosphate + Guanine -> H+ + Diphosphate + GMP in the cytosol. GMP diphosphate 5 phospho alpha D ribosyltransferase (EC 2.4.2.22, 2.4.2.7, 2.4.2.8), encoded by (Photobacterium_sp._A22_bc66__testmultiplegenomes.RAST.CDS.2255 or Photobacterium_sp._A22_bc66__testmultiplegenomes.RAST.CDS.825) or Photobacterium_sp._A22_bc66__testmultiplegenomes.RAST.CDS.3184.
- H2O + GMP -> Phosphate + Guanosine in the cytosol. Guanosine 5 monophosphate phosphohydrolase (EC 3.1.3.5), encoded by (Photobacterium_sp._A22_bc66__testmultiplegenomes.RAST.CDS.921 or Photobacterium_sp._A22_bc66__testmultiplegenomes.RAST.CDS.4773) or (Photobacterium_sp._A22_bc66__testmultiplegenomes.RAST.CDS.1110 or Photobacterium_sp._A22_bc66__testmultiplegenomes.RAST.CDS.3958 or Photobacterium_sp._A22_bc66__testmultiplegenomes.RAST.CDS.3788 or Photobacterium_sp._A22_bc66__testmultiplegenomes.RAST.CDS.1092 or Photobacterium_sp._A22_bc66__testmultiplegenomes.RAST.CDS.4638) or (Photobacterium_sp._A22_bc66__testmultiplegenomes.RAST.CDS.312 or Photobacterium_sp._A22_bc66__testmultiplegenomes.RAST.CDS.921 or Photobacterium_sp._A22_bc66__testmultiplegenomes.RAST.CDS.3295).
- ATP + Guanosine -> H+ + ADP + GMP in the cytosol. ATP guanosine 5 phosphotransferase (EC 2.7.1.73), encoded by Photobacterium_sp._A22_bc66__testmultiplegenomes.RAST.CDS.3007 or Photobacterium_sp._A22_bc66__testmultiplegenomes.RAST.CDS.2099.
- H2O + Guanosine <-> D-Ribose + Guanine in the cytosol. Guanosine ribohydrolase (EC 3.2.2.1, 3.2.2.8), encoded by Photobacterium_sp._A22_bc66__testmultiplegenomes.RAST.CDS.4105.
- H2O + H+ + Guanine -> Ammonium + Xanthine in the cytosol. Guanine aminohydrolase (EC 3.5.4.3), encoded by Photobacterium_sp._A22_bc66__testmultiplegenomes.RAST.CDS.1696 or Photobacterium_sp._A22_bc66__testmultiplegenomes.RAST.CDS.1717 or Photobacterium_sp._A22_bc66__testmultiplegenomes.RAST.CDS.2023 or Photobacterium_sp._A22_bc66__testmultiplegenomes.RAST.CDS.1716.
- H2O + NAD+ + Hypoxanthine <-> H+ + NADH + Xanthine in the cytosol. hypoxanthine NAD plus oxidoreductase (EC 1.17.1.4), encoded by (Photobacterium_sp._A22_bc66__testmultiplegenomes.RAST.CDS.2623 or Photobacterium_sp._A22_bc66__testmultiplegenomes.RAST.CDS.1719 or Photobacterium_sp._A22_bc66__testmultiplegenomes.RAST.CDS.2009) or (Photobacterium_sp._A22_bc66__testmultiplegenomes.RAST.CDS.2010 or Photobacterium_sp._A22_bc66__testmultiplegenomes.RAST.CDS.1720 or Photobacterium_sp._A22_bc66__testmultiplegenomes.RAST.CDS.2622) or (Photobacterium_sp._A22_bc66__testmultiplegenomes.RAST.CDS.1720 or Photobacterium_sp._A22_bc66__testmultiplegenomes.RAST.CDS.2011).
- H2O + NAD+ + Xanthine -> H+ + NADH + Urate in the cytosol. xanthine NAD plus oxidoreductase (EC 1.1.1.204, 1.17.1.4), encoded by (Photobacterium_sp._A22_bc66__testmultiplegenomes.RAST.CDS.1720 or Photobacterium_sp._A22_bc66__testmultiplegenomes.RAST.CDS.2011) and (Photobacterium_sp._A22_bc66__testmultiplegenomes.RAST.CDS.1719 or Photobacterium_sp._A22_bc66__testmultiplegenomes.RAST.CDS.2623 or Photobacterium_sp._A22_bc66__testmultiplegenomes.RAST.CDS.2009) and (Photobacterium_sp._A22_bc66__testmultiplegenomes.RAST.CDS.2622 or Photobacterium_sp._A22_bc66__testmultiplegenomes.RAST.CDS.1720 or Photobacterium_sp._A22_bc66__testmultiplegenomes.RAST.CDS.2010).
- 5-Phospho-alpha-D-ribose 1-diphosphate + Xanthine -> H+ + Diphosphate + Xanthosine 5'-phosphate in the cytosol. XMP pyrophosphate phosphoribosyltransferase (EC 2.4.2.22, 2.4.2.8), encoded by Photobacterium_sp._A22_bc66__testmultiplegenomes.RAST.CDS.3184.
- H2O + Xanthosine 5'-phosphate -> Phosphate + Xanthosine in the cytosol. Xanthosine 5 phosphate phosphohydrolase (EC 3.1.3.5), encoded by (Photobacterium_sp._A22_bc66__testmultiplegenomes.RAST.CDS.921 or Photobacterium_sp._A22_bc66__testmultiplegenomes.RAST.CDS.4773) or (Photobacterium_sp._A22_bc66__testmultiplegenomes.RAST.CDS.4638 or Photobacterium_sp._A22_bc66__testmultiplegenomes.RAST.CDS.1092 or Photobacterium_sp._A22_bc66__testmultiplegenomes.RAST.CDS.3958 or Photobacterium_sp._A22_bc66__testmultiplegenomes.RAST.CDS.3788 or Photobacterium_sp._A22_bc66__testmultiplegenomes.RAST.CDS.1110) or (Photobacterium_sp._A22_bc66__testmultiplegenomes.RAST.CDS.3295 or Photobacterium_sp._A22_bc66__testmultiplegenomes.RAST.CDS.921 or Photobacterium_sp._A22_bc66__testmultiplegenomes.RAST.CDS.312).
- H2O + Xanthosine <-> D-Ribose + Xanthine in the cytosol. Xanthosine ribohydrolase (EC 3.2.2.1, 3.2.2.8), encoded by Photobacterium_sp._A22_bc66__testmultiplegenomes.RAST.CDS.4105.
- Phosphate + Xanthosine <-> Alpha-D-Ribose 1-phosphate + Xanthine in the cytosol. Xanthosine orthophosphate ribosyltransferase (EC 2.4.2.-, 2.4.2.1), encoded by (Photobacterium_sp._A22_bc66__testmultiplegenomes.RAST.CDS.3356 or Photobacterium_sp._A22_bc66__testmultiplegenomes.RAST.CDS.4834) or Photobacterium_sp._A22_bc66__testmultiplegenomes.RAST.CDS.4528.
- Phosphate + Adenosine <-> Adenine + Alpha-D-Ribose 1-phosphate in the cytosol. Adenosine phosphate alpha D ribosyltransferase (EC 2.4.2.1), encoded by (Photobacterium_sp._A22_bc66__testmultiplegenomes.RAST.CDS.4834 or Photobacterium_sp._A22_bc66__testmultiplegenomes.RAST.CDS.3356) or Photobacterium_sp._A22_bc66__testmultiplegenomes.RAST.CDS.4528.
- H2O + H+ + Adenine -> Ammonium + Hypoxanthine in the cytosol. Adenine aminohydrolase (EC 3.5.4.2), encoded by Photobacterium_sp._A22_bc66__testmultiplegenomes.RAST.CDS.4327.
- Phosphate + Inosine <-> Alpha-D-Ribose 1-phosphate + Hypoxanthine in the cytosol. inosine phosphate alpha D ribosyltransferase (EC 2.4.2.1, 2.4.2.15), encoded by (Photobacterium_sp._A22_bc66__testmultiplegenomes.RAST.CDS.4834 or Photobacterium_sp._A22_bc66__testmultiplegenomes.RAST.CDS.3356) or Photobacterium_sp._A22_bc66__testmultiplegenomes.RAST.CDS.4528.
- Phosphate + Deoxyinosine <-> Hypoxanthine + 2-Deoxy-D-ribose 1-phosphate in the cytosol. Deoxyinosine orthophosphate ribosyltransferase (EC 2.4.2.1, 2.4.2.4), encoded by (Photobacterium_sp._A22_bc66__testmultiplegenomes.RAST.CDS.4834 or Photobacterium_sp._A22_bc66__testmultiplegenomes.RAST.CDS.3356) or Photobacterium_sp._A22_bc66__testmultiplegenomes.RAST.CDS.4528.
- Phosphate + Deoxyguanosine <-> Guanine + 2-Deoxy-D-ribose 1-phosphate in the cytosol. Deoxyguanosine orthophosphate ribosyltransferase (EC 2.4.2.1, 2.4.2.4), encoded by (Photobacterium_sp._A22_bc66__testmultiplegenomes.RAST.CDS.3356 or Photobacterium_sp._A22_bc66__testmultiplegenomes.RAST.CDS.4834) or Photobacterium_sp._A22_bc66__testmultiplegenomes.RAST.CDS.4528.
- Phosphate + Deoxyadenosine <-> Adenine + 2-Deoxy-D-ribose 1-phosphate in the cytosol. Deoxyadenosine orthophosphate ribosyltransferase (EC 2.4.2.1), encoded by (Photobacterium_sp._A22_bc66__testmultiplegenomes.RAST.CDS.4834 or Photobacterium_sp._A22_bc66__testmultiplegenomes.RAST.CDS.3356) or Photobacterium_sp._A22_bc66__testmultiplegenomes.RAST.CDS.4528.
- Phosphate + Guanosine <-> Alpha-D-Ribose 1-phosphate + Guanine in the cytosol. guanosine phosphate alpha D ribosyltransferase (EC 2.4.2.1, 2.4.2.15), encoded by (Photobacterium_sp._A22_bc66__testmultiplegenomes.RAST.CDS.4834 or Photobacterium_sp._A22_bc66__testmultiplegenomes.RAST.CDS.3356) or Photobacterium_sp._A22_bc66__testmultiplegenomes.RAST.CDS.4528.
- H2O + GDP -> 2 H+ + Phosphate + GMP in the cytosol. GDP phosphohydrolase (EC 3.6.1.42, 3.6.1.5, 3.6.1.6), encoded by Photobacterium_sp._A22_bc66__testmultiplegenomes.RAST.CDS.559.
- ATP + GDP <-> ADP + GTP in the cytosol. ATP GDP phosphotransferase (EC 2.7.4.6), encoded by Photobacterium_sp._A22_bc66__testmultiplegenomes.RAST.CDS.3255.
- H2O + GTP -> H+ + Phosphate + GDP in the cytosol. GTP phosphohydrolase (EC 3.6.1.15, 3.6.1.5, 3.6.5.1), encoded by Photobacterium_sp._A22_bc66__testmultiplegenomes.RAST.CDS.5057 or Photobacterium_sp._A22_bc66__testmultiplegenomes.RAST.CDS.146.
- H2O + GTP -> 2 H+ + Diphosphate + GMP in the cytosol. GTP diphosphohydrolase diphosphate forming (EC 3.6.1.19, 3.6.1.8), encoded by Photobacterium_sp._A22_bc66__testmultiplegenomes.RAST.CDS.913.
- ATP + GTP -> 2 H+ + AMP + Guanosine 3'-diphosphate 5'-triphosphate in the cytosol. ATP GTP 3 diphosphotransferase (EC 2.7.6.5), encoded by Photobacterium_sp._A22_bc66__testmultiplegenomes.RAST.CDS.912 or Photobacterium_sp._A22_bc66__testmultiplegenomes.RAST.CDS.522.
- H2O + Guanosine 3'-diphosphate 5'-triphosphate -> H+ + Phosphate + Guanosine 3',5'-bis(diphosphate) in the cytosol. guanosine 3 diphosphate 5 triphosphate 5 phosphohydrolase (EC 3.6.1.11, 3.6.1.40), encoded by Photobacterium_sp._A22_bc66__testmultiplegenomes.RAST.CDS.312.
- H2O + Guanosine 3',5'-bis(diphosphate) -> Diphosphate + GDP in the cytosol. guanosine 3 5 bisdiphosphate 3 diphosphohydrolase (EC 3.1.7.2), encoded by Photobacterium_sp._A22_bc66__testmultiplegenomes.RAST.CDS.522.
- Pyruvate + GTP -> H+ + Phosphoenolpyruvate + GDP in the cytosol. GTP pyruvate 2 O phosphotransferase (EC 2.7.1.40), encoded by Photobacterium_sp._A22_bc66__testmultiplegenomes.RAST.CDS.1532 or Photobacterium_sp._A22_bc66__testmultiplegenomes.RAST.CDS.13.
- Pyruvate + DATP <-> H+ + Phosphoenolpyruvate + DADP in the cytosol. dATP pyruvate 2 O phosphotransferase (EC 2.7.1.40), encoded by Photobacterium_sp._A22_bc66__testmultiplegenomes.RAST.CDS.13 or Photobacterium_sp._A22_bc66__testmultiplegenomes.RAST.CDS.1532.
- ATP + DADP <-> ADP + DATP in the cytosol. ATP dADP phosphotransferase (EC 2.7.4.6), encoded by Photobacterium_sp._A22_bc66__testmultiplegenomes.RAST.CDS.3255.
- ATP + H+ + DAMP <-> ADP + DADP in the cytosol. ATP dAMP phosphotransferase (EC 2.7.4.11, 2.7.4.3), encoded by Photobacterium_sp._A22_bc66__testmultiplegenomes.RAST.CDS.3009.
- Pyruvate + DGTP <-> H+ + Phosphoenolpyruvate + DGDP in the cytosol. dGTP pyruvate 2 O phosphotransferase (EC 2.7.1.40), encoded by Photobacterium_sp._A22_bc66__testmultiplegenomes.RAST.CDS.1532 or Photobacterium_sp._A22_bc66__testmultiplegenomes.RAST.CDS.13.
- ATP + DGDP <-> ADP + DGTP in the cytosol. ATP dGDP phosphotransferase (EC 2.7.4.6), encoded by Photobacterium_sp._A22_bc66__testmultiplegenomes.RAST.CDS.3255.
- H2O + DGTP -> 2 H+ + Diphosphate + DGMP in the cytosol. 2 Deoxyguanosine 5 triphosphate diphosphohydrolase (EC 3.6.1.-, 3.6.1.19), encoded by Photobacterium_sp._A22_bc66__testmultiplegenomes.RAST.CDS.913.
- H2O + DGMP -> Phosphate + Deoxyguanosine in the cytosol. 2 Deoxyguanosine 5 monophosphate phosphohydrolase (EC 3.1.3.5), encoded by (Photobacterium_sp._A22_bc66__testmultiplegenomes.RAST.CDS.312 or Photobacterium_sp._A22_bc66__testmultiplegenomes.RAST.CDS.921 or Photobacterium_sp._A22_bc66__testmultiplegenomes.RAST.CDS.3295) or (Photobacterium_sp._A22_bc66__testmultiplegenomes.RAST.CDS.921 or Photobacterium_sp._A22_bc66__testmultiplegenomes.RAST.CDS.4773) or (Photobacterium_sp._A22_bc66__testmultiplegenomes.RAST.CDS.4638 or Photobacterium_sp._A22_bc66__testmultiplegenomes.RAST.CDS.1092 or Photobacterium_sp._A22_bc66__testmultiplegenomes.RAST.CDS.3788 or Photobacterium_sp._A22_bc66__testmultiplegenomes.RAST.CDS.3958 or Photobacterium_sp._A22_bc66__testmultiplegenomes.RAST.CDS.1110).
- Inorganic triphosphate + Deoxyguanosine -> H2O + DGTP in the cytosol. dGTP triphosphohydrolase (EC 3.1.5.1), encoded by unknown gene.
- ATP + H+ + DGMP <-> ADP + DGDP in the cytosol. ATP dGMP phosphotransferase (EC 2.7.4.12, 2.7.4.8), encoded by Photobacterium_sp._A22_bc66__testmultiplegenomes.RAST.CDS.524.
- ATP + Sulfate <-> Diphosphate + Adenosine 5'-phosphosulfate in the cytosol. ATP sulfate adenylyltransferase (EC 2.7.7.4), encoded by Photobacterium_sp._A22_bc66__testmultiplegenomes.RAST.CDS.87 or (Photobacterium_sp._A22_bc66__testmultiplegenomes.RAST.CDS.85 or Photobacterium_sp._A22_bc66__testmultiplegenomes.RAST.CDS.86).
- ATP + Adenosine 5'-phosphosulfate -> H+ + ADP + 3'-Phosphoadenylyl sulfate in the cytosol. ATP adenylylsulfate 3 phosphotransferase (EC 2.7.1.25), encoded by Photobacterium_sp._A22_bc66__testmultiplegenomes.RAST.CDS.83.
- H2O + ADPribose -> 2 H+ + AMP + Alpha-D-Ribose 5-phosphate in the cytosol. ADP ribose ribophosphohydrolase (EC 3.6.1.-, 3.6.1.13, 3.6.1.21), encoded by Photobacterium_sp._A22_bc66__testmultiplegenomes.RAST.CDS.3527 or Photobacterium_sp._A22_bc66__testmultiplegenomes.RAST.CDS.3684.
- H2O + DAMP -> Phosphate + Deoxyadenosine in the cytosol. 2 Deoxyadenosine 5 monophosphate phosphohydrolase (EC 3.1.3.5), encoded by (Photobacterium_sp._A22_bc66__testmultiplegenomes.RAST.CDS.3958 or Photobacterium_sp._A22_bc66__testmultiplegenomes.RAST.CDS.3788 or Photobacterium_sp._A22_bc66__testmultiplegenomes.RAST.CDS.1110 or Photobacterium_sp._A22_bc66__testmultiplegenomes.RAST.CDS.4638 or Photobacterium_sp._A22_bc66__testmultiplegenomes.RAST.CDS.1092) or (Photobacterium_sp._A22_bc66__testmultiplegenomes.RAST.CDS.921 or Photobacterium_sp._A22_bc66__testmultiplegenomes.RAST.CDS.4773) or (Photobacterium_sp._A22_bc66__testmultiplegenomes.RAST.CDS.312 or Photobacterium_sp._A22_bc66__testmultiplegenomes.RAST.CDS.921 or Photobacterium_sp._A22_bc66__testmultiplegenomes.RAST.CDS.3295).
- H2O + H+ + Deoxyadenosine -> Ammonium + Deoxyinosine in the cytosol. Deoxyadenosine aminohydrolase (EC 3.5.4.4), encoded by Photobacterium_sp._A22_bc66__testmultiplegenomes.RAST.CDS.5312 or Photobacterium_sp._A22_bc66__testmultiplegenomes.RAST.CDS.4886 or Photobacterium_sp._A22_bc66__testmultiplegenomes.RAST.CDS.258.
- H2O + Allantoate <-> (-)-Ureidoglycolate + Urea in the cytosol. Allantoate amidinohydrolase (EC 3.5.3.4), encoded by Photobacterium_sp._A22_bc66__testmultiplegenomes.RAST.CDS.1702.
- (-)-Ureidoglycolate <-> Glyoxylate + Urea in the cytosol. S ureidoglycolate urea lyase glyoxylate forming (EC 4.3.2.3), encoded by Photobacterium_sp._A22_bc66__testmultiplegenomes.RAST.CDS.1703.
- H2O + XTP -> 2 H+ + Diphosphate + Xanthosine 5'-phosphate in the cytosol. XTP pyrophosphohydrolase (EC 3.6.1.-, 3.6.1.19, 3.6.1.66), encoded by Photobacterium_sp._A22_bc66__testmultiplegenomes.RAST.CDS.853 or Photobacterium_sp._A22_bc66__testmultiplegenomes.RAST.CDS.854.
- ATP + DIDP; 2'-deoxyinosine-5'-diphosphate(3-) <-> ADP + DITP(4-) in the cytosol. ATP dIDP phosphotransferase (EC 2.7.4.6), encoded by Photobacterium_sp._A22_bc66__testmultiplegenomes.RAST.CDS.3255.
- H2O + DITP(4-) -> 2 H+ + Diphosphate + DIMP C10H12N4O7P in the cytosol. 2 Deoxyinosine 5 triphosphate pyrophosphohydrolase (EC 3.6.1.-, 3.6.1.19), encoded by Photobacterium_sp._A22_bc66__testmultiplegenomes.RAST.CDS.853 or Photobacterium_sp._A22_bc66__testmultiplegenomes.RAST.CDS.854.
- H2O + 2',3'-Cyclic AMP -> H+ + 3 AMP in the cytosol. 2 3 Cyclic AMP 3 nucleotidohydrolase (EC 3.1.4.16), encoded by Photobacterium_sp._A22_bc66__testmultiplegenomes.RAST.CDS.3958 or Photobacterium_sp._A22_bc66__testmultiplegenomes.RAST.CDS.89.
- H2O + 2',3'-Cyclic GMP -> H+ + Guanosine 3 phosphate in the cytosol. 2 3 Cyclic GMP 3 nucleotidohydrolase (EC 3.1.4.16), encoded by Photobacterium_sp._A22_bc66__testmultiplegenomes.RAST.CDS.89 or Photobacterium_sp._A22_bc66__testmultiplegenomes.RAST.CDS.3958.
- H2O + 5-Hydroxyisourate -> H+ + 5hxudidzcba in the cytosol. 5 hydroxyisourate amidohydrolase (EC 3.5.2.17), encoded by Photobacterium_sp._A22_bc66__testmultiplegenomes.RAST.CDS.1699.
- 5hxudidzcba -> CO2 + alltn_R in the cytosol. R06605, encoded by unknown gene.
- H+ + 5hxudidzcba -> CO2 + (S)-(+)-allantoin in the cytosol. RXN 6201x (EC 4.1.1.97), encoded by Photobacterium_sp._A22_bc66__testmultiplegenomes.RAST.CDS.1701.
- 5-phosphoribosyl-5-carboxyaminoimidazole <-> 5-amino-1-(5-phospho-D-ribosyl)imidazole-4-carboxylate in the cytosol. 5 carboxyamino 1 5 phospho D ribosylimidazole carboxymutase (EC 5.4.99.18), encoded by Photobacterium_sp._A22_bc66__testmultiplegenomes.RAST.CDS.322.
- ATP + L-Aspartate + 5-amino-1-(5-phospho-D-ribosyl)imidazole-4-carboxylate -> H+ + ADP + Phosphate + (S)-2-[5-Amino-1-(5-phospho-D-ribosyl)imidazole-4-carboxamido]succinate in the cytosol. 1 5 Phosphoribosyl 5 amino 4 carboxyimidazole L aspartate ligase ADP forming (EC 6.3.2.6), encoded by Photobacterium_sp._A22_bc66__testmultiplegenomes.RAST.CDS.2532.
- ADP + Reduced thioredoxin -> H2O + DADP + Oxidized thioredoxin in the cytosol. 2 Deoxyadenosine 5 diphosphate oxidized thioredoxin 2 oxidoreductase (EC 1.17.4.1), encoded by Photobacterium_sp._A22_bc66__testmultiplegenomes.RAST.CDS.1498 or Photobacterium_sp._A22_bc66__testmultiplegenomes.RAST.CDS.1499.
- ATP + Reduced thioredoxin -> H2O + DATP + Oxidized thioredoxin in the cytosol. 2 Deoxyadenosine 5 triphosphate oxydized thioredoxin 2 oxidoreductase (EC 1.17.4.2), encoded by Photobacterium_sp._A22_bc66__testmultiplegenomes.RAST.CDS.5132.
- GDP + Reduced thioredoxin -> H2O + DGDP + Oxidized thioredoxin in the cytosol. 2 Deoxyguanosine 5 diphosphate oxidized thioredoxin 2 oxidoreductase (EC 1.17.4.1), encoded by (Photobacterium_sp._A22_bc66__testmultiplegenomes.RAST.CDS.5170 or Photobacterium_sp._A22_bc66__testmultiplegenomes.RAST.CDS.4352 or Photobacterium_sp._A22_bc66__testmultiplegenomes.RAST.CDS.310) or Photobacterium_sp._A22_bc66__testmultiplegenomes.RAST.CDS.1498 or Photobacterium_sp._A22_bc66__testmultiplegenomes.RAST.CDS.1499.
- GTP + Reduced thioredoxin -> H2O + DGTP + Oxidized thioredoxin in the cytosol. 2 Deoxyguanosine 5 triphosphate oxydized thioredoxin 2 oxidoreductase (EC 1.17.4.2), encoded by Photobacterium_sp._A22_bc66__testmultiplegenomes.RAST.CDS.5132.
- H2O + ITP -> H+ + Phosphate + IDP in the cytosol. ITP phosphohydrolase (EC 3.6.1.-, 3.6.1.15, 3.6.1.5), encoded by Photobacterium_sp._A22_bc66__testmultiplegenomes.RAST.CDS.3345.
- ATP + IDP <-> ADP + ITP in the cytosol. ATP IDP phosphotransferase (EC 2.7.4.6), encoded by Photobacterium_sp._A22_bc66__testmultiplegenomes.RAST.CDS.3255.
- H2O + ITP -> 2 H+ + Diphosphate + IMP in the cytosol. Inosine 5 triphosphate pyrophosphohydrolase (EC 3.6.1.-, 3.6.1.19, 3.6.1.8), encoded by Photobacterium_sp._A22_bc66__testmultiplegenomes.RAST.CDS.853 or Photobacterium_sp._A22_bc66__testmultiplegenomes.RAST.CDS.854.